One subsystem of EMBL GEMs Pseudomonas putida PA14H7, a genome-scale metabolic model of Pseudomonas putida PA14H7: 4 reactions and 2 genes.
The model file names no subsystems; reactions are grouped by the subsystem or pathway that their identifiers have in BiGG, VMH, KEGG or MetaCyc, so a group may be only a fragment of its pathway.

1. Aldehyde dehydrogenase  propanal  NAD
   H2O + NAD+ + Propanal → 2 H+ + NADH + Propionate (n-C3:0)  (cytosol)
   Genes: WP_038995701.1

2. Aldehyde dehydrogenase  aminoacetaldehyde  NAD
   H2O + NAD+ + Aminoacetaldehyde → Glycine + H+ + NADH  (cytosol)
   Genes: WP_038995701.1

3. Aldehyde dehydrogenase  hexanal  NAD, EC 1.2.1.3, 1.2.1.36, 1.2.1.48
   H2O + NAD+ + Hexanal → 2 H+ + Hexanoate (n-C6:0) + NADH  (cytosol)
   Genes: WP_038995701.1

4. FORAMD, EC 3.5.1.49
   H2O + Formamide → Formate + Ammonium  (cytosol)
   Genes: WP_038994684.1

Subsystem: Carbohydrates and related molecules